Pathway: D-Amino acid metabolism - Cellulophaga baltica 18
KEGG pathway cbat00470
Organism: Cellulophaga baltica 18 (Prokaryotes > Bacteria > Bacteroidota > Cellulophaga)
Projected from a reference pathway through KEGG orthologs, so not all of it need apply to this organism.
Class: Metabolism > Metabolism of other amino acids

## Hydroxyproline degradation, trans-4-hydroxy-L-proline => 2-oxoglutarate (module M00948, partly present)
1) Hydroxyproline <=> cis-4-Hydroxy-D-proline (R03296, EC 5.1.1.8). Catalysed by 4-hydroxyproline epimerase: M666_17525.
2) cis-4-Hydroxy-D-proline => 1-Pyrroline-4-hydroxy-2-carboxylate. Reaction R11428. No gene is listed for this step.
3) 1-Pyrroline-4-hydroxy-2-carboxylate => 2,5-Dioxopentanoate. Reaction R02280. No gene is listed for this step.
4) 2,5-Dioxopentanoate => 2-Oxoglutarate. 2,5-Dioxopentanoate + NADP+ + H2O <=> 2-Oxoglutarate + NADPH + H+ (R00264, EC 1.2.1.26). Catalysed by 2,5-dioxopentanoate dehydrogenase: M666_17530.

## Further reactions
* L-Alanine <=> D-Alanine (R00401, EC 5.1.1.1). Catalysed by alanine racemase: M666_04350.
* D-Alanine => D-Alanyl-D-alanine. ATP + 2 D-Alanine <=> ADP + Orthophosphate + D-Alanyl-D-alanine (R01150, EC 6.3.2.4). Catalysed by D-alanine-D-alanine ligase: M666_09000.
* L-Aspartate <=> D-Aspartate (R00491, EC 5.1.1.13). Catalysed by aspartate racemase: M666_10070, M666_04670.
* D-Glutamine => D-Glutamate. D-Glutamine + H2O <=> D-Glutamate + Ammonia (R01579, EC 3.5.1.2). Catalysed by glutaminase: M666_11585.
* D-Glutamate => UDP-N-acetylmuramoyl-L-alanyl-D-glutamate. ATP + UDP-N-acetylmuramoyl-L-alanine + D-Glutamate <=> ADP + Orthophosphate + UDP-N-acetylmuramoyl-L-alanyl-D-glutamate (R02783, EC 6.3.2.9). Catalysed by UDP-N-acetylmuramoylalanine--D-glutamate ligase: M666_08405.
* N-Acetyl-D-glutamate <=> N-Acetyl-L-glutamate (R13097, EC 5.1.1.25). Catalysed by L-Ala-D/L-Glu epimerase / N-acetyl-D-glutamate racemase: M666_10765.
* L-Glutamate <=> D-Glutamate (R00260, EC 5.1.1.3). Catalysed by glutamate racemase: M666_08030.
* LL-2,6-Diaminoheptanedioate <=> meso-2,6-Diaminoheptanedioate (R02735, EC 5.1.1.7). Catalysed by diaminopimelate epimerase: M666_17805.
* meso-2,6-Diaminoheptanedioate => L-Lysine. meso-2,6-Diaminoheptanedioate <=> L-Lysine + CO2 (R00451, EC 4.1.1.20). Catalysed by diaminopimelate decarboxylase: M666_19040.

## Compounds on the reference map, across all species
Pyruvate; L-Glutamate; 2-Oxoglutarate; Oxaloacetate; Glycine; L-Alanine; L-Lysine; L-Aspartate; L-Arginine; L-Glutamine; L-Serine; L-Methionine; L-Ornithine; L-Phenylalanine; Acetaldehyde; L-Cysteine; D-Alanine; Putrescine; L-Histidine; L-Proline; Phenylpyruvate; L-Threonine; D-Glutamate; D-Aspartate; 5-Aminopentanoate; 2,5-Dioxopentanoate; D-Ornithine; N-Acetyl-L-glutamate; LL-2,6-Diaminoheptanedioate; meso-2,6-Diaminoheptanedioate; UDP-N-acetylmuramoyl-L-alanyl-D-glutamate; D-Lysine; D-Serine; D-Proline; D-Arginine; D-Cysteine; D-Glutamine; D-Threonine; D-Methionine; D-Alanyl-D-alanine; 5-Amino-2-oxopentanoic acid; Hydroxyproline; 4-Methylthio-2-oxobutanoic acid; Bacitracin; Cadaverine; D-Lombricine; 5-Oxo-D-proline; D-Phenylalanine; N-Phospho-D-lombricine; 6-Amino-2-oxohexanoate; 2-Amino-4-oxopentanoic acid; cis-4-Hydroxy-D-proline; 1-Pyrroline-2-carboxylate; 5-Guanidino-2-oxopentanoate; 5-D-Glutamyl-D-glutamyl-peptide; (2R,4S)-2,4-Diaminopentanoate; O-D-Alanyl-poly(ribitol phosphate); 1-Pyrroline-4-hydroxy-2-carboxylate; D-Alanyl-alanyl-poly(glycerolphosphate); (2R,5S)-2,5-Diaminohexanoate; N-Acetyl-D-phenylalanine; 2-Amino-5-oxohexanoate; Linatine; 2-Oxo-4-hydroxy-5-aminovalerate; Pyrrole-2-carboxylate; D-Histidine; Staphylopine; (2S)-2-Amino-4-{[(1R)-1-carboxy-2-(1H-imidazol-4-yl)ethyl]amino}butanoate; N-Acetyl-D-glutamate

## Related pathways
* Glycolysis / Gluconeogenesis; Citrate cycle (TCA cycle); Alanine, aspartate and glutamate metabolism; Glycine, serine and threonine metabolism; Cysteine and methionine metabolism; Lysine biosynthesis; Lysine degradation; Arginine and proline metabolism; Histidine metabolism; Phenylalanine metabolism; Peptidoglycan biosynthesis; Pyruvate metabolism
